One subsystem of Path2Models BMID000000140247, a genome-scale metabolic model of Pseudomonas aeruginosa (strain UCBPP-PA14): 5 reactions and 11 genes.
The model assigns no subsystems; reactions are grouped by the KEGG pathway of their KEGG reaction, so a group may be only a fragment of its pathway. Arrows are two-way because the pipeline did not curate directions.

reaction | equation | compartment | EC | gene rule | PMID
D-Ribulose-5-phosphate 3-epimerase | D-xylulose 5-phosphate(2-) <-> D-ribulose 5-phosphate(2-) | intracellular | 5.1.3.1 | PA14_07910 or MetaCyc_GI5K_628_MONOMER | -
ATP:D-xylulose 5-phosphotransferase | H(+) + D-xylulose 5-phosphate(2-) + ADP <-> ATP + D-Xylulose | intracellular | 2.7.1.17 | PA14_34350 | -
UTP:alpha-D-glucose-1-phosphate uridylyltransferase | H(+) + diphosphate(3-) + UDP-D-glucose(2-) <-> H(+) + UTP (3-) + alpha-D-glucose 1-phosphate(2-) | intracellular | 2.7.7.9 | PA14_38350 or MetaCyc_GI5K_3102_MONOMER | -
UDP-glucose:NAD+ 6-oxidoreductase | H2O + UDP-D-glucose(2-) + 2 NAD(+) <-> 3 H(+) + 2 NADH(2-) + UDP-alpha-D-glucuronate(3-) | intracellular | 1.1.1.22 | PA14_18300 or PA14_38360 | -
2,5-dioxopentanoate:NADP+ 5-oxidoreductase | H2O + NADP(+) + 2,5-dioxopentanoate <-> 2 H(+) + 2-oxoglutarate + NADPH | intracellular | 1.2.1.-, 1.2.1.26, 1.2.1.3 | PA14_11810 or PA14_38840 or PA14_51050 or PA14_64740 | -

Subsystem: Pentose and glucuronate interconversions